Glucosinolate biosynthesis in Haemophilus influenzae CGSHiCZ412602
Subsystem of 1295140.4 (emmamglass/Bacterial_Pathogens_GENRE_Database), a genome-scale metabolic model of Haemophilus influenzae CGSHiCZ412602. It holds 6 reactions and 1 gene.
The model file names no subsystems; reactions are grouped by the subsystem or pathway that their identifiers have in BiGG, VMH, KEGG or MetaCyc, so a group may be only a fragment of its pathway.
Identifiers like hia:H733_1450 are KEGG genes, often of other species, which seem to stand in for this genome's matching genes.

1. 2-(2'-methylthio)ethylmalate hydroxymutase, EC 5.4.4.-
   2-(2'-Methylthio)ethylmalate <=> 3-(2'-Methylthio)ethylmalate  (cytosol)
   Genes: hia:H733_1450

2. 2-(3'-methylthio)heptylmalate hydroxymutase, EC 5.4.4.-
   2-(7'-Methylthio)heptylmalate <=> 3-(7'-Methylthio)heptylmalate  (cytosol)
   Genes: hia:H733_1450

3. 2-(3'-methylthio)butylmalate hydroxymutase, EC 5.4.4.-
   2-(4'-Methylthio)butylmalate <=> 3-(4'-Methylthio)butylmalate  (cytosol)
   Genes: hia:H733_1450

4. 2-(3'-methylthio)pentylmalate hydroxymutase, EC 5.4.4.-
   2-(5'-Methylthio)pentylmalate <=> 3-(5'-Methylthio)pentylmalate  (cytosol)
   Genes: hia:H733_1450

5. 2-(3'-methylthio)hexylmalate hydroxymutase, EC 5.4.4.-
   2-(6'-Methylthio)hexylmalate <=> 3-(6'-Methylthio)hexylmalate  (cytosol)
   Genes: hia:H733_1450

6. 2-(3'-methylthio)propylmalate hydroxymutase, EC 5.4.4.-
   2-(3'-Methylthio)propylmalate <=> 3-(3'-Methylthio)propylmalate  (cytosol)
   Genes: hia:H733_1450